One subsystem of AGORA2 Acinetobacter lwoffii NIPH 715, a genome-scale metabolic model of Acinetobacter lwoffii NIPH 715, version 2.01: 17 reactions and 21 genes.

reaction | equation | compartment | EC | gene rule | PMID
L-aspartate oxidase | L-aspartate + H2O + O2 => Hydrogen peroxide + Ammonium + Oxaloacetate | cytosol | 1.4.3.16 | WP_004731669.1 or F980_RS10380 | -
L-aspartate oxidase | L-aspartate + Fumarate => H+ + Iminoaspartate + Succinate | cytosol | 1.4.3.16 | - | -
quinolinate synthase | Dihydroxyacetone phosphate + Iminoaspartate => 2 H2O + phosphate + quinolinate(2-) | cytosol | 4.1.99.- | 1217669.3.3280.peg | -
Nicotinate-Nucleotide Diphosphorylase (Carboxylating) | 2 H+ + 5-Phospho-alpha-D-ribose 1-diphosphate + quinolinate(2-) => CO2 + Nicotinate D-ribonucleotide + Diphosphate | cytosol | 2.4.2.19 | 1217669.3.252.peg | -
Nicotinate-Nucleotide Adenylyltransferase | ATP + H+ + Nicotinate D-ribonucleotide => Deamino-NAD+ + Diphosphate | cytosol | 2.7.7.1, 2.7.7.18 | 1217669.3.2095_6.peg | -
NAD synthase (nh3) | ATP + Deamino-NAD+ + Ammonium => AMP + H+ + NAD+ + Diphosphate | cytosol | 6.3.1.5, 6.3.5.1 | 1217669.3.1197.peg | -
NAD Synthase (Glutamine-Hydrolysing) | ATP + Deamino-NAD+ + L-glutamine + H2O => AMP + L-glutamate + H+ + NAD+ + Diphosphate | cytosol | 6.3.5.1 | F980_RS05925 or WP_004731721.1 | -
Nicotinate-nucleotide dimethylbenzimidazole phosphoribosyltransferase | 5,6-Dimethylbenzimidazole + Nicotinate D-ribonucleotide => N1-(5-Phospho-alpha-D-ribosyl)-5,6-dimethylbenzimidazole + H+ + Nicotinate | cytosol | 2.4.2.21 | - | -
NAPRTase | H+ + Nicotinate + 5-Phospho-alpha-D-ribose 1-diphosphate => Nicotinate D-ribonucleotide + Diphosphate | cytosol | 2.4.2.11 | WP_004729084.1 or F980_RS01270 | -
L-aspartate oxidase | L-aspartate + O2 => Hydrogen peroxide + H+ + Iminoaspartate | cytosol | 1.4.3.16 | 1217669.3.2073.peg | -
NAD Kinase | ATP + NAD+ => ADP + H+ + NADP+ | cytosol | 2.7.1.23 | F980_RS10070 | -
NAD kinase (dTTP) | dTTP + NAD+ => dTDP + H+ + NADP+ | cytosol | 2.7.1.23 | F980_RS10070 | -
NADP phosphatase | H2O + NADP+ => NAD+ + phosphate | cytosol | 3.1.3.-, 3.1.3.1, 3.1.3.2 | WP_004730399.1 | -
nicotinamide-nucleotide adenylyltransferase | ATP + H+ + NMN => NAD+ + Diphosphate | cytosol | 2.7.7.1, 2.7.7.18 | F980_RS10490 | -
NMN phosphatase | ADP + H+ + NMN => ATP + N-Ribosylnicotinamide | cytosol | 3.1.3.2 | F980_RS01060 | -
nicotinamidase | H2O + Nicotinamide => Nicotinate + Ammonium | cytosol | 3.5.1.19 | F980_RS01210 or WP_004729069.1 | -
NAD(P) transhydrogenase (B-specific) | NAD+ + NADPH <=> NADH + NADP+ | cytosol | 1.6.1.1 | F980_RS05060 or (F980_RS16295 or F980_RS16290) or F980_RS16300 | -

Genes: WP_004731669.1, F980_RS10380, 1217669.3.2073.peg, F980_RS10070, WP_004730399.1, 1217669.3.1197.peg, F980_RS05925, WP_004731721.1, WP_004729084.1, F980_RS01270, F980_RS10490, F980_RS01060, F980_RS01210, WP_004729069.1, 1217669.3.2095_6.peg, 1217669.3.252.peg, 1217669.3.3280.peg, F980_RS05060, F980_RS16295, F980_RS16290, F980_RS16300

Subsystem: NAD metabolism